Sulfolipid Biosynthesis in an organism or community that the file does not name
Subsystem of ModelinRefCondition_3mob_c (bgoli/cbmpy-dev), a genome-scale metabolic model of an organism or community that the file does not name. It holds 10 reactions.
The model file names no subsystems; reactions are grouped by the subsystem or pathway that their identifiers have in BiGG, VMH, KEGG or MetaCyc, so a group may be only a fragment of its pathway.

- H+ + UDPglucose + Sulfite -> H2O + UDP-6-sulfoquinovose in the cytosol. UDP-6-sulfo-6-deoxyglucose sulfohydrolase (EC 3.13.1.1), no gene assigned.
- H2O + 1,2-Diacyl-sn-glycerol (dioctadec-9-12-dienoyl, n-C18_2) + UDP-6-sulfoquinovose -> H+ + UDP + Sulfoquinovosyldiacylglycerol (n-C18_2) in the cytosol. sulfoquinovosyltransferase  (n-C18_2), no gene assigned.
- H2O + 1,2-Diacyl-sn-glycerol (dioctadecanoyl, n-C18_0) + UDP-6-sulfoquinovose -> H+ + UDP + Sulfoquinovosyldiacylglycerol (n-C18_0) in the cytosol. sulfoquinovosyltransferase  (n-C18_0), no gene assigned.
- H2O + 1,2-Diacyl-sn-glycerol (dioctadec-9-enoyl, n-C18_1) + UDP-6-sulfoquinovose -> H+ + UDP + Sulfoquinovosyldiacylglycerol (n-C18_1) in the cytosol. sulfoquinovosyltransferase  (n-C18_1), no gene assigned.
- H2O + 1,2-Diacyl-sn-glycerol (dioctadec-6-9-12-15-tetraenoyl, n-C18_4) + UDP-6-sulfoquinovose -> H+ + UDP + Sulfoquinovosyldiacylglycerol (n-C18_4) in the cytosol. sulfoquinovosyltransferase  (n-C18_4), no gene assigned.
- H2O + 1,2-Diacyl-sn-glycerol (dioctadec-9-12-15-trienoyl, n-C18_3) + UDP-6-sulfoquinovose -> H+ + UDP + Sulfoquinovosyldiacylglycerol (n-C18_3) in the cytosol. sulfoquinovosyltransferase  (n-C18_3), no gene assigned.
- H2O + 1,2-Diacyl-sn-glycerol (dihexadec-9-enoyl, n-C16_1) + UDP-6-sulfoquinovose -> H+ + UDP + Sulfoquinovosyldiacylglycerol (n-C16_1) in the cytosol. sulfoquinovosyltransferase  (n-C16_1), no gene assigned.
- H2O + 1,2-Diacyl-sn-glycerol (dihexadecanoyl, n-C16_0) + UDP-6-sulfoquinovose -> H+ + UDP + Sulfoquinovosyldiacylglycerol (n-C16_0) in the cytosol. sulfoquinovosyltransferase  (n-C16_0), no gene assigned.
- H2O + 1,2-Diacyl-sn-glycerol (dioctadec-11-enoyl, n-C18_1) + UDP-6-sulfoquinovose -> H+ + UDP + Sulfoquinovosyldiacylglycerol (n-C18_1) in the cytosol. sulfoquinovosyltransferase  (n-C18_1), no gene assigned.
- H2O + 1,2-Diacyl-sn-glycerol (dioctadec-6-9-12-trienoyl, n-C18_3) + UDP-6-sulfoquinovose -> H+ + UDP + Sulfoquinovosyldiacylglycerol (n-C18_3) in the cytosol. sulfoquinovosyltransferase  (n-C18_3), no gene assigned.